One subsystem of AGORA 1.03 Enterococcus caccae ATCC BAA-1240, a genome-scale metabolic model of Enterococcus caccae ATCC BAA-1240: 23 reactions and 17 genes.

1. dihydroxy-acid dehydratase (2,3-dihydroxy-3-methylbutanoate), EC 4.2.1.9
   (R)-2,3-Dihydroxy-3-methylbutanoate → 3-methyl-2-oxobutanoate + H2O  (cytosol)
   Genes: 1158612.3.peg.3032

2. 3-methyl-2-oxobutanoate synthase
   3-Carboxy-3-hydroxy-4-methylpentanoate + CoA + H+ ⇌ 3-methyl-2-oxobutanoate + Acetyl-CoA + H2O  (cytosol)
   Genes: 1158612.3.peg.1388

3. 2-oxoisovalerate dehydrogenase (acylating; 3-methyl-2-oxobutanoate), EC 1.2.1.25
   3-methyl-2-oxobutanoate + CoA + NAD+ → CO2 + isobutyryl-CoA(4-) + NADH  (cytosol)

4. Valine Transaminase, EC 2.6.1.42, 2.6.1.6
   2-Oxoglutarate + L-valine ⇌ 3-methyl-2-oxobutanoate + L-glutamate(1-)  (cytosol)
   Genes: 1158612.3.peg.2459

5. Isoleucine Transaminase, EC 2.6.1.42
   2-Oxoglutarate + L-isoleucine ⇌ 3-methyl-2-oxopentanoate + L-glutamate(1-)  (cytosol)
   Genes: 1158612.3.peg.2459

6. 2-oxoisovalerate dehydrogenase (acylating; 3-methyl-2-oxopentanoate), EC 1.2.1, 1.2.1.25
   3-methyl-2-oxopentanoate + CoA + NAD+ → 2-methylbutanoyl-CoA(4-) + CO2 + NADH  (cytosol)
   Genes: unknown gene

7. Leucine Transaminase, EC 2.6.1.42, 2.6.1.6, 2.6.1.67
   2-Oxoglutarate + L-leucine ⇌ 4-methyl-2-oxopentanoate + L-glutamate(1-)  (cytosol)
   Genes: 1158612.4.peg.824

8. 2-oxoisovalerate dehydrogenase (acylating; 4-methyl-2-oxopentaoate), EC 1.2.1, 1.2.1.25
   4-methyl-2-oxopentanoate + CoA + NAD+ ⇌ CO2 + Isovaleryl-CoA + NADH  (cytosol)
   Genes: unknown gene

9. 3-isopropylmalate dehydrogenase (EC 1.1.1.85)
   3-Carboxy-2-hydroxy-4-methylpentanoate + NAD+ ⇌ 3-Carboxy-4-methyl-2-oxopentanoate + H+ + NADH  (cytosol)
   Genes: 1158612.3.peg.1389

10. 2-Oxo-4-methyl-3-carboxypentanoate decarboxylation, EC 1.1.1.85
   3-Carboxy-4-methyl-2-oxopentanoate + H+ → 4-methyl-2-oxopentanoate + CO2  (cytosol)
   Genes: g.30368.CDS.1588

11. 3-isopropylmalate dehydratase, EC 4.2.1.33
   3-Carboxy-2-hydroxy-4-methylpentanoate ⇌ 2-Isopropylmaleate + H2O  (cytosol)
   Genes: 1158612.3.peg.1390 or 1158612.3.peg.1391

12. 2-isopropylmalate hydratase, EC 4.2.1.33
   2-Isopropylmaleate + H2O ⇌ 3-Carboxy-3-hydroxy-4-methylpentanoate  (cytosol)
   Genes: g.30368.CDS.1341 or g.30368.CDS.1330 or (g.30368.CDS.1330 and g.30368.CDS.1341)

13. ketol-acid reductoisomerase (2,3-dihydroxy-3-methylbutanoate), EC 1.1.1.383, 1.1.1.86
   (R)-2,3-Dihydroxy-3-methylbutanoate + NADP+ ⇌ (S)-2-Acetolactate + H+ + NADPH  (cytosol)
   Genes: 1158612.3.peg.3029

14. 2-Acetolactate pyruvate-lyase (carboxylating), EC 2.2.1.6
   (S)-2-Acetolactate + Thiamine diphosphate ⇌ Hydroxy ethyl Thiamin diphosphate + pyruvate  (cytosol)
   Genes: 1158612.3.peg.1738 or 1158612.3.peg.3030 or 1158612.3.peg.3031

15. (S)-2-Aceto-2-hydroxybutanoate pyruvate-lyase (carboxylating)
   2-Oxobutanoate + Hydroxy ethyl Thiamin diphosphate ⇌ (S)-2-Aceto-2-hydroxybutanoate + Thiamine diphosphate  (cytosol)
   Genes: 1158612.3.peg.1738 or 1158612.3.peg.3030 or 1158612.3.peg.3031

16. (S)-2-Aceto-2-hydroxybutanoate isomerase
   (S)-2-Aceto-2-hydroxybutanoate ⇌ (R)-3-Hydroxy-3-methyl-2-oxopentanoate  (cytosol)
   Genes: g.30368.CDS.615 or g.30368.CDS.615

17. (R)-2,3-Dihydroxy-3-methylpentanoate:NADP+ oxidoreductase
   (R)-2,3-Dihydroxy-3-methylpentanoate + NADP+ ⇌ (R)-3-Hydroxy-3-methyl-2-oxopentanoate + H+ + NADPH  (cytosol)
   Genes: g.30368.CDS.615 or g.30368.CDS.615

18. ketol-acid reductoisomerase (2-Acetolactate), EC 1.1.1.86
   (S)-2-Aceto-2-hydroxybutanoate + H+ + NADPH ⇌ (R)-2,3-Dihydroxy-3-methylpentanoate + NADP+  (cytosol)
   Genes: 1158612.3.peg.3029

19. Dihydroxy-acid dehydratase (2,3-dihydroxy-3-methylpentanoate), EC 4.2.1.9
   (R)-2,3-Dihydroxy-3-methylpentanoate → 3-methyl-2-oxopentanoate + H2O  (cytosol)
   Genes: 1158612.3.peg.3032

20. pyruvatethiamin diphosphate acetaldehydetransferase
   H+ + pyruvate + Thiamine diphosphate → CO2 + Hydroxy ethyl Thiamin diphosphate  (cytosol)
   Genes: 1158612.3.peg.1738 or 1158612.3.peg.3030 or 1158612.3.peg.3031

21. Lipoamide synthase
   S-Acetyldihydrolipoamide + Thiamine diphosphate → Hydroxy ethyl Thiamin diphosphate + lipoamide  (cytosol)
   Genes: g.30368.CDS.1063 and g.30368.CDS.1713

22. (S)-2-Acetolactate isomerase
   (S)-2-Acetolactate ⇌ 2-Oxo-3-hydroxyisovalerate  (cytosol)
   Genes: g.30368.CDS.615

23. ketol-acid reductoisomerase (2,3-dihydroxy-3-methylbutanoate)
   (R)-2,3-Dihydroxy-3-methylbutanoate + NADP+ ⇌ 2-Oxo-3-hydroxyisovalerate + H+ + NADPH  (cytosol)
   Genes: 1158612.3.peg.3029

Subsystem: Valine, leucine, and isoleucine metabolism